A KEGG organism pathway
Organism: Hyphomicrobium sp. 1Nfss2.1 (Prokaryotes > Bacteria > Alphaproteobacteria > Hyphomicrobium)
The steps and any description are KEGG's general ones. This genome's genes are matched to them by orthology.
Only part of this genome's gene assignments is listed here.

[Reaction sequence 1 (genes listed for only part of it)]
Step 1: 2-Oxoglutarate + Enzyme N6-(lipoyl)lysine => [Dihydrolipoyllysine-residue succinyltransferase] S-succinyldihydrolipoyllysine. 2-Oxoglutarate + Thiamin diphosphate <=> 3-Carboxy-1-hydroxypropyl-ThPP + CO2 (R00621, EC 1.2.4.2). Catalysed by 2-oxoglutarate dehydrogenase E1 component: sucA (HNF_2406). Then: 3-Carboxy-1-hydroxypropyl-ThPP + Enzyme N6-(lipoyl)lysine <=> [Dihydrolipoyllysine-residue succinyltransferase] S-succinyldihydrolipoyllysine + Thiamin diphosphate (R03316, EC 1.2.4.2). Catalysed by 2-oxoglutarate dehydrogenase E1 component: sucA. Alternatively: 2-Oxoglutarate + Enzyme N6-(lipoyl)lysine <=> [Dihydrolipoyllysine-residue succinyltransferase] S-succinyldihydrolipoyllysine + CO2 (R01700, EC 1.2.4.2). Catalysed by 2-oxoglutarate dehydrogenase E1 component: sucA.
Step 2: [Dihydrolipoyllysine-residue succinyltransferase] S-succinyldihydrolipoyllysine <=> Succinyl-CoA + Enzyme N6-(dihydrolipoyl)lysine. Succinyl-CoA + Enzyme N6-(dihydrolipoyl)lysine <=> CoA + [Dihydrolipoyllysine-residue succinyltransferase] S-succinyldihydrolipoyllysine (R02570, EC 2.3.1.61). Catalysed by 2-oxoglutarate dehydrogenase E2 component (dihydrolipoamide succinyltransferase): sucB (HNF_2405).
Step 3: Enzyme N6-(dihydrolipoyl)lysine <=> Enzyme N6-(lipoyl)lysine. Enzyme N6-(dihydrolipoyl)lysine + NAD+ <=> Enzyme N6-(lipoyl)lysine + NADH + H+ (R07618, EC 1.8.1.4). Catalysed by dihydrolipoyl dehydrogenase: lpdA (HNF_0336), lpd (HNF_0613), HNF_1061, lpd (HNF_2403).
Step 4: Succinyl-CoA <=> Succinate. ATP + Succinate + CoA <=> ADP + Orthophosphate + Succinyl-CoA (R00405, EC 6.2.1.5). Catalysed by succinyl-CoA synthetase alpha subunit: sucD (HNF_2407); succinyl-CoA synthetase beta subunit: sucC (HNF_2409).
Step 5: Succinate <=> Fumarate. Quinone + Succinate <=> Hydroquinone + Fumarate (R02164, EC 1.3.5.1). Catalysed by succinate dehydrogenase iron-sulfur subunit: sdhB (HNF_2417).
Step 6: Fumarate <=> (S)-Malate. (S)-Malate <=> Fumarate + H2O (R01082, EC 4.2.1.2). Catalysed by fumarate hydratase, class II: fumC (HNF_1935).
Step 7: (S)-Malate => Oxaloacetate. Reaction R00342 or R00361.

[Reaction sequence 2]
Step 1: Pyruvate + Thiamin diphosphate => 2-(alpha-Hydroxyethyl)thiamine diphosphate. Pyruvate + Thiamin diphosphate <=> 2-(alpha-Hydroxyethyl)thiamine diphosphate + CO2 (R00014, EC 1.2.4.1). Catalysed by pyruvate dehydrogenase E1 component subunit beta: pdhB (HNF_0330); pyruvate dehydrogenase E1 component: aceE (HNF_0611).
Step 2: 2-(alpha-Hydroxyethyl)thiamine diphosphate + Enzyme N6-(lipoyl)lysine <=> [Dihydrolipoyllysine-residue acetyltransferase] S-acetyldihydrolipoyllysine + Thiamin diphosphate (R03270, EC 1.2.4.1). Catalysed by pyruvate dehydrogenase E1 component subunit beta: pdhB; pyruvate dehydrogenase E1 component: aceE.
Step 3: [Dihydrolipoyllysine-residue acetyltransferase] S-acetyldihydrolipoyllysine <=> Acetyl-CoA + Enzyme N6-(dihydrolipoyl)lysine. Acetyl-CoA + Enzyme N6-(dihydrolipoyl)lysine <=> CoA + [Dihydrolipoyllysine-residue acetyltransferase] S-acetyldihydrolipoyllysine (R02569, EC 2.3.1.12). Catalysed by pyruvate dehydrogenase E2 component (dihydrolipoyllysine-residue acetyltransferase): pdhC (HNF_0332), pdhB (HNF_0612).
Alternative to steps 1-3: Pyruvate => Acetyl-CoA. Pyruvate + CoA + NAD+ <=> Acetyl-CoA + CO2 + NADH + H+ (R00209, EC 1.2.1.104). Catalysed by pyruvate dehydrogenase E1 component subunit beta: pdhB; pyruvate dehydrogenase E1 component: aceE; dihydrolipoyl dehydrogenase: lpdA, lpd, HNF_1061; pyruvate dehydrogenase E2 component (dihydrolipoyllysine-residue acetyltransferase): pdhC, pdhB.
Step 4: Enzyme N6-(dihydrolipoyl)lysine <=> Enzyme N6-(lipoyl)lysine. Reaction R07618 (lpdA, lpd, HNF_1061), as in step 3 of reaction sequence 1.

[Reaction sequence 3 (genes listed for only part of it)]
Step 1: Oxaloacetate + Acetyl-CoA <=> Citrate. Reaction R00351.
Step 2: Citrate <=> Isocitrate. Reaction R01325 then R01900 or R01324.
Step 3: Isocitrate => 2-Oxoglutarate. Isocitrate + NADP+ <=> Oxalosuccinate + NADPH + H+ (R01899, EC 1.1.1.42). Catalysed by isocitrate dehydrogenase: icd (HNF_0707). Then: Oxalosuccinate <=> 2-Oxoglutarate + CO2 (R00268, EC 1.1.1.42). Catalysed by isocitrate dehydrogenase: icd. Alternatively: Isocitrate + NADP+ <=> 2-Oxoglutarate + CO2 + NADPH + H+ (R00267, EC 1.1.1.42). Catalysed by isocitrate dehydrogenase: icd.

The pathway described above: Citrate cycle (TCA cycle) - Hyphomicrobium sp. 1Nfss2.1
KEGG pathway hyph00020
Class: Metabolism > Carbohydrate metabolism

[Modules complete in this genome]
Citrate cycle, first carbon oxidation, oxaloacetate => 2-oxoglutarate (M00010)
Citrate cycle, second carbon oxidation, 2-oxoglutarate => oxaloacetate (M00011)
Gluconeogenesis, oxaloacetate => fructose-6P (M00003)
Pyruvate oxidation, pyruvate => acetyl-CoA (M00307)
